Yersinia pestis CO92 (ModelSEED/ProjectNotebooks), a genome-scale metabolic model of Yersinia pestis CO92: subsystems with one or two reactions
The model file names no subsystems; reactions are grouped by the subsystem or pathway that their identifiers have in BiGG, VMH, KEGG or MetaCyc, so a group may be only a fragment of its pathway.

Lipoic acid metabolism
1. ATP:lipoate adenylyltransferase (rxn07584), EC 2.7.7.63
   ATP + H+ + Lipoate <=> Lipoyl-AMP + PPi  (cytosol)
   Genes: peg_2463

L-lysine biosynthesis I
1. L-Aspartate-4-semialdehyde hydro-lyase (adding pyruvate and (rxn01644), EC 4.2.1.52
   L-Aspartate4-semialdehyde + Pyruvate => 2 H2O + Dihydrodipicolinate + H+  (cytosol)
   Genes: peg_3068

enterobacterial common antigen biosynthesis
1. UDP-N-acetylglucosamine:undecaprenylphosphate N-acetylglucosamine -1-phosphate transferase (rxn08040), EC 2.7.8.33
   UDP-N-acetylglucosamine + Undecaprenylphosphate <=> Undecaprenyl diphospho N-acetyl-glucosamine + UMP  (cytosol)
   Genes: peg_3830

Carbon fixation in photosynthetic organisms
1. D-Fructose 6-phosphate:D-glyceraldehyde-3-phosphate glycolaldehyde (rxn00785), EC 2.2.1.1
   Glyceraldehyde3-phosphate + D-fructose-6-phosphate <=> D-Xylulose5-phosphate + D-Erythrose4-phosphate  (cytosol)
   Genes: peg_3296 or peg_3295 or peg_1060
2. Sedoheptulose 1,7-bisphosphate D-glyceraldehyde-3-phosphate-lyase (rxn01334), EC 4.1.2.-, 4.1.2.13
   Sedoheptulose 1,7-bisphosphate <=> Glycerone-phosphate + D-Erythrose4-phosphate  (cytosol)
   Genes: peg_1054

Tropane, piperidine and pyridine alkaloid biosynthesis
1. 2-Aminoadipate 6-semialdehyde (rxn01664), EC 1.4.1.18
   2-Aminoadipate 6-semialdehyde => H2O + H+ + delta1-Piperideine-6-L-carboxylate  (cytosol)
   Genes: none (spontaneous)

rubber biosynthesis
1. Farnesyl diphosphate:Isopentenyl diphosphate farnesyl transferase (rxn03843), EC 2.5.1.-
   Farnesyldiphosphate + Isopentenyldiphosphate => trans,trans,cis-Geranylgeranyl diphosphate + PPi  (cytosol)
   Genes: peg_1178

Synthesis and degradation of ketone bodies
1. (S)-3-Hydroxy-3-methylglutaryl-CoA acetoacetate-lyase (rxn00991), EC 4.1.3.4
   HMG-CoA <=> Acetyl-CoA + Acetoacetate  (cytosol)
   Genes: peg_2003
2. (S)-3-Hydroxy-3-methylglutaryl-CoA acetoacetyl-CoA-lyase (rxn01454), EC 2.3.3.10, 4.1.3.5
   Acetyl-CoA + H2O + Acetoacetyl-CoA => H+ + HMG-CoA + CoA  (cytosol)
   Genes: peg_1561

Taurine and hypotaurine metabolism
1. Acetyl-CoA:orthophosphate acetyltransferase (rxn00173), EC 2.3.1.8
   Acetyl-CoA + H+ + Phosphate <=> CoA + Acetylphosphate  (cytosol)
   Genes: peg_2614
2. ATP:acetate phosphotransferase (rxn00225), EC 2.7.2.1, 2.7.2.15
   ATP + Acetate + H+ <=> ADP + Acetylphosphate  (cytosol)
   Genes: peg_2613

Butanoate metabolism
1. (R)-Malate:NAD+ oxidoreductase (decarboxylating) (rxn00160), EC 1.1.1.83
   D-Malate + NAD => NADH + CO2 + Pyruvate  (cytosol)
   Genes: peg_2546
2. acetyl-CoA: 4-hydroxybutanoate CoA transferase (rxn03641), EC 2.8.3.-
   4-Hydroxybutanoate + Acetyl-CoA <=> Acetate + 4-Hydroxybutyryl-CoA  (cytosol)
   Genes: peg_2001

molybdenum cofactor biosynthesis
1. molybdate transport via ABC system (rxn05619), EC 3.6.3.29, 3.A.1.8.-
   ATP [cytosol] + H2O [cytosol] + Molybdate [extracellular space] => ADP [cytosol] + H+ [cytosol] + Phosphate [cytosol] + Molybdate [cytosol]
   Genes: peg_1272 and peg_1271 and peg_1270

pyruvate to cytochrome bo oxidase electron transfer
1. pyruvate oxidase (rxn09167), EC 1.2.2.2, 1.2.5.1
   H2O + Ubiquinone-8 + Pyruvate => Acetate + Ubiquinol-8 + CO2  (cytosol)
   Genes: peg_1467

Cyanoamino acid metabolism
1. (5-Glutamyl)-peptide:amino-acid 5-glutamyltransferase (rxn02791), EC 2.3.2.2
   L-Glutamate + L-3-Cyanoalanine <=> gamma-Glutamyl-beta-cyanoalanine + H2O  (cytosol)
   Genes: peg_4244

Lipid A-core biosynthesis (E. coli K-12)
1. heptosyltransferase I (LPS core synthesis) (rxn08710), EC 2.4.-.-
   ADP-L-glycero-D-manno-heptose + kdo2-lipid a <=> ADP + heptosyl-kdo2-lipidA  (cytosol)
   Genes: peg_238
2. heptosyltransferase II (LPS core synthesis) (rxn08711), EC 2.-.-.-
   heptosyl-kdo2-lipidA + ADP-L-glycero-D-manno-heptose <=> ADP + heptosyl-heptosyl-kdo2-lipidA  (cytosol)
   Genes: peg_239

Aminobenzoate degradation
1. 4-Nitrophenyl phosphate phosphohydrolase (rxn02166), EC 3.1.3.1, 3.1.3.2, 3.1.3.41
   H2O + 4-Nitrophenyl phosphate => PNP + H+ + Phosphate  (cytosol)
   Genes: peg_2351

aerobic respiration I (cytochrome c)
1. NADH dehydrogenase (ubiquinone-8 ) (rxn08975), EC 1.6.5.2, 1.6.5.3, 1.6.5.9
   NADH + H+ + Ubiquinone-8 => Ubiquinol-8 + NAD  (cytosol)
   Genes: peg_1714
2. succinate dehydrogenase (irreversible) (rxn09272), EC 1.3.5.1, 1.3.99.1
   Succinate + Ubiquinone-8 <=> Fumarate + Ubiquinol-8  (cytosol)
   Genes: peg_1241 or peg_1240 or peg_1239 or peg_1238 or peg_521 or peg_522 or peg_523 or peg_524

superpathway of purine nucleotides de novo biosynthesis II
1. glycinamide ribonucleotide transformylase (rxn04783), EC 2.1.2.-
   ATP + GAR + Formate => ADP + N-Formyl-GAR + H+ + Phosphate  (cytosol)
   Genes: peg_1858

L-idonate degradation
1. D-Gluconate:NADP+ 5-oxidoreductase (rxn01278), EC 1.1.1.69
   NADP + GLCN <=> NADPH + 5-Dehydrogluconate + H+  (cytosol)
   Genes: peg_2586

ophiobolin F biosynthesis
1. GGTT (rxn05287), EC 2.5.1.81
   Geranylgeranyl diphosphate + Isopentenyldiphosphate => pendp + PPi  (cytosol)
   Genes: peg_3488 or peg_3167

glycerol-3-phosphate to cytochrome bo oxidase electron transfer
1. glycerol-3-phosphate dehydrogenase (ubiquinone-8) (rxn08556), EC 1.1.5.3, 1.1.99.5
   Ubiquinone-8 + Glycerol-3-phosphate => Ubiquinol-8 + Glycerone-phosphate  (cytosol)
   Genes: peg_3894 or peg_3790 or peg_3788 or peg_3789
2. glycerol-3-phosphate dehydrogenase (demethylmenaquinone-8) (rxn08558), EC 1.1.5.3, 1.1.99.5
   2-Demethylmenaquinone 8 + Glycerol-3-phosphate => 2-Demethylmenaquinol 8 + Glycerone-phosphate  (cytosol)
   Genes: peg_3894 or peg_3790 or peg_3788 or peg_3789

superpathway of methylglyoxal degradation
1. D-lactate dehydrogenase (rxn08783), EC 1.1.-.-, 1.1.2.4, 1.1.5.-
   D-Lactate + Ubiquinone-8 <=> Ubiquinol-8 + Pyruvate  (cytosol)
   Genes: peg_1301

superpathway of histidine, purine, and pyrimidine biosynthesis
1. dihydoorotic acid dehydrogenase (quinone8) (rxn08335), EC 1.3.3.1, 1.3.5.2
   S-Dihydroorotate + Ubiquinone-8 => Orotate + Ubiquinol-8  (cytosol)
   Genes: peg_1524

superpathway of chorismate metabolism
1. 1,4-dihydroxy-2-naphthoate octaprenyltransferase (rxn08333), EC 2.5.1.74
   1-4-Dihydroxy-2-naphthoate + H+ + Farnesylfarnesylgeraniol => 2-Demethylmenaquinol 8 + CO2 + PPi  (cytosol)
   Genes: peg_280
2. GTP 7,8-8,9-dihydrolase (rxn00299), EC 3.5.4.16
   H2O + GTP => H+ + 7,8-Dihydroneopterin 3'-triphosphate + Formate  (cytosol)
   Genes: peg_1607

D-Alanine metabolism
1. L-Alanine racemase (rxn00283), EC 5.1.1.1
   L-Alanine <=> D-Alanine  (cytosol)
   Genes: peg_487 or peg_1776
2. D-AlanineD-Alanine ligase (ADP-forming) (rxn00851), EC 6.3.2.4
   ATP + 2 D-Alanine => ADP + Ala-Ala + H+ + Phosphate  (cytosol)
   Genes: peg_714

pentose phosphate pathway (oxidative branch) I
1. D-Glucose-6-phosphate:NADP+ 1-oxoreductase (rxn00604), EC 1.1.1.363, 1.1.1.49
   D-glucose-6-phosphate + NADP <=> NADPH + 6-phospho-D-glucono-1-5-lactone + H+  (cytosol)
   Genes: peg_2134

pyruvate fermentation to hexanol (engineered)
1. acyl-CoA dehydrogenase (hexanoyl-CoA) (rxn10010), EC 1.3.1.44
   NADH + H+ + (2E)-Hexenoyl-CoA => NAD + Hexanoyl-CoA  (cytosol)
   Genes: peg_3232

superoxide radicals degradation
1. Superoxide:superoxide oxidoreductase (rxn00206), EC 1.15.1.1
   2 O2- => H2O2 + O2  (cytosol)
   Genes: peg_4004 or peg_2438

long-chain fatty acid activation
1. fatty-acid--CoA ligase (octadecanoate) (rxn09449), EC 6.2.1.3
   ATP + H+ + CoA + ocdca => AMP + PPi + strcoa  (cytosol)
   Genes: peg_2142 or peg_695
2. fatty-acid--CoA ligase (tetradecanoate) (rxn05736), EC 6.2.1.3
   ATP + H+ + CoA + Myristic acid => AMP + Myristoyl-CoA + PPi  (cytosol)
   Genes: peg_2142 or peg_695

superpathway of phospholipid biosynthesis I (bacteria)
1. stearoyl-glycerol-3-phosphate O-acyltransferase (rxn10204), EC 2.3.1.15
   strcoa + Glycerol-3-phosphate => 1-octadecanoyl-sn-glycerol 3-phosphate + CoA  (cytosol)
   Genes: peg_1693 or peg_801 or peg_479

S-adenosyl-L-methionine cycle I
1. S-(5-deoxy-D-ribos-5-yl)-L-homocysteine homocysteine-lyase (rxn05958), EC 4.4.1.21
   S-Ribosylhomocysteine <=> Homocysteine + 4-5-dihydroxy-2-3-pentanedione  (cytosol)
   Genes: peg_3282

superpathway of (Kdo)2-lipid A biosynthesis
1. D-Arabinose-5-phosphate ketol-isomerase (rxn01117), EC 5.3.1.13
   D-Arabinose5-phosphate <=> D-Ribulose5-phosphate  (cytosol)
   Genes: peg_3550

arsenic detoxification (mammals)
1. arsenite transporter via uniport (rxn05507)
   Arsenite [cytosol] <=> Arsenite [extracellular space]
   Genes: peg_3326

Carbon fixation pathways in prokaryotes
1. Succinate:(acceptor) oxidoreductase (rxn00288), EC 1.3.99.1
   FAD + Succinate <=> Fumarate + FADH2  (cytosol)
   Genes: peg_1241 or peg_1240 or peg_1239 or peg_1238 or peg_521 or peg_522 or peg_523 or peg_524

Butirosin and neomycin biosynthesis
1. FMNH2:NAD+ oxidoreductase (rxn03974), EC 1.5.1.-, 1.5.1.29, 1.5.1.39
   NADH + H+ + FMN => NAD + flavin_mononucleotide reduced_C17H22N4O9P  (cytosol)
   Genes: peg_3594
2. FMNH2:NADP+ oxidoreductase (rxn03975), EC 1.5.1.-, 1.5.1.29, 1.5.1.38
   NADPH + H+ + FMN => NADP + flavin_mononucleotide reduced_C17H22N4O9P  (cytosol)
   Genes: peg_3594

sedoheptulose bisphosphate bypass
1. ATP:Sedoheptulose 7-phosphate 1-phosphotransferase (rxn01343), EC 2.7.1.11
   ATP + Sedoheptulose7-phosphate <=> ADP + Sedoheptulose 1,7-bisphosphate  (cytosol)
   Genes: peg_258

ATP biosynthesis
1. ATP synthase (four protons for one ATP) (rxn10042), EC 3.6.3.14, 7.1.2.2
   ADP [cytosol] + 4 H+ [extracellular space] + Phosphate [cytosol] <=> ATP [cytosol] + H2O [cytosol] + 3 H+ [cytosol]
   Genes: peg_4059 or peg_3918 or peg_4057 or peg_4058 or peg_4062 or peg_4063 or peg_4064 or peg_4065 or peg_4060 or peg_4061

(aminomethyl)phosphonate degradation
1. Pyrophosphate phosphohydrolase (rxn00001), EC 3.6.1.1
   H2O + PPi => 2 H+ + 2 Phosphate  (cytosol)
   Genes: peg_3496

Tryptophan metabolism
1. L-Tryptophan decarboxy-lyase (rxn00484), EC 4.1.1.105, 4.1.1.28
   H+ + L-Tryptophan => Tryptamine + CO2  (cytosol)
   Genes: peg_1317

aminopropanol phosphate biosynthesis II
1. L-2-amino-3-oxobutanoate decarboxylation (spontaneous) (rxn02666)
   L-2-Amino-acetoacetate + H+ => CO2 + Aminoacetone  (cytosol)
   Genes: none (spontaneous)

glycerol degradation I
1. glycerol transport in/out via diffusion reversible (rxn05581)
   Glycerol [cytosol] <=> Glycerol [extracellular space]
   Genes: peg_269

Benzoate degradation
1. 4-Carboxymuconolactone carboxy-lyase (rxn02483), EC 4.1.1.44
   4-Carboxymuconolactone + H+ => 3-oxoadipate-enol-lactone + CO2  (cytosol)
   Genes: peg_3620